Arginine and proline metabolism in an organism or community that the file does not name
Subsystem of SRR9206312.asm1 (Gibbons-Lab/2021_microbiome_course_data), a genome-scale metabolic model of an organism or community that the file does not name. It holds 30 reactions and 20 genes.
The model file names no subsystems; reactions are grouped by the subsystem or pathway that their identifiers have in BiGG, VMH, KEGG or MetaCyc, so a group may be only a fragment of its pathway.

1. 4-aminobutyrate transaminase, EC 2.6.1.19
   4-Aminobutanoate + 2-Oxoglutarate -> L-Glutamate + Succinic semialdehyde  (cytosol)
   Genes: k141_136_12

2. Acetylornithine transaminase, EC 2.6.1.11
   N2-Acetyl-L-ornithine + 2-Oxoglutarate <-> N-Acetyl-L-glutamate 5-semialdehyde + L-Glutamate  (cytosol)
   Genes: k141_136_12

3. N-acetyl-g-glutamyl-phosphate reductase, EC 1.2.1.38
   N-Acetyl-L-glutamate 5-semialdehyde + NADP+ + Phosphate <-> N-Acetyl-L-glutamyl 5-phosphate + H+ + NADPH  (cytosol)
   Genes: k141_136_13

4. N-acetylornithine deacetylase
   N-Acetyl-L-glutamate 5-semialdehyde + H2O -> Acetate + L-Glutamate 5-semialdehyde  (cytosol)
   Genes: k141_109_49

5. L-glutamate 5-semialdehyde dehydratase (spontaneous)
   L-Glutamate 5-semialdehyde -> 1-Pyrroline-5-carboxylate + H2O + H+  (cytosol)
   Genes: none (spontaneous)

6. Pyrroline-5-carboxylate reductase, EC 1.5.1.2
   1-Pyrroline-5-carboxylate + 2 H+ + NADPH -> NADP+ + L-Proline  (cytosol)
   Genes: k141_130_10 or k141_136_11

7. Pyrroline-5-carboxylate reductase(nadh), EC 1.5.1.2, 1.5.99.8
   1-Pyrroline-5-carboxylate + 2 H+ + NADH -> NAD+ + L-Proline  (cytosol)
   Genes: k141_130_10 or k141_136_11

8. Ornithine transaminase, EC 2.6.1.13
   2-Oxoglutarate + Ornithine <-> L-Glutamate 5-semialdehyde + L-Glutamate  (cytosol)
   Genes: k141_136_12

9. Glutamate 5-kinase, EC 2.7.2.11
   ATP + L-Glutamate -> ADP + L-Glutamate 5-phosphate  (cytosol)
   Genes: k141_144_33 or k141_144_34

10. Glutamate-5-semialdehyde dehydrogenase, EC 1.2.1.41
   L-Glutamate 5-phosphate + H+ + NADPH -> L-Glutamate 5-semialdehyde + NADP+ + Phosphate  (cytosol)
   Genes: k141_144_34

11. Glutamate 5 semialdehyde dehydrogenase, EC 1.2.1.41
   L-Glutamate 5-phosphate + H+ + NADH -> L-Glutamate 5-semialdehyde + NAD+ + Phosphate  (cytosol)
   Genes: k141_144_34

12. Acetylglutamate kinase, EC 2.7.2.8
   N-Acetyl-L-glutamate + ATP -> N-Acetyl-L-glutamyl 5-phosphate + ADP  (cytosol)
   Genes: k141_92_23

13. Acetylornithine deacetylase, EC 3.5.1.14, 3.5.1.16
   N2-Acetyl-L-ornithine + H2O -> Acetate + Ornithine  (cytosol)
   Genes: k141_109_49

14. Ornithine carbamoyltransferase, EC 2.1.3.3
   Carbamoyl phosphate + Ornithine <-> L-Citrulline + H+ + Phosphate  (cytosol)
   Genes: k141_144_35

15. Argininosuccinate synthase, EC 6.3.4.5
   L-Aspartate + ATP + L-Citrulline -> AMP + N(omega)-(L-Arginino)succinate + H+ + Diphosphate  (cytosol)
   Genes: k141_136_14 or k141_144_19

16. Argininosuccinate lyase, EC 4.3.2.1
   N(omega)-(L-Arginino)succinate <-> L-Arginine + Fumarate  (cytosol)
   Genes: k141_144_19

17. Arginine decarboxylase, EC 4.1.1.19
   L-Arginine + H+ -> Agmatine + CO2  (cytosol)
   Genes: k141_92_24

18. L Arginine pyruvate transaminase, EC 2.6.1.84
   L-Arginine + Pyruvate <-> 2-Oxoarginine + L-Alanine  (cytosol)
   Genes: k141_92_42

19. Aminopeptidase (pro-gly)
   H2O + L-Prolinylglycine -> Glycine + L-Proline  (cytosol)
   Genes: k141_60_26 or k141_75_50

20. Arginine decarboxylase, EC 4.1.1.19
   L-Arginine + H+ -> Agmatine + CO2  (periplasm)
   Genes: k141_92_24

21. Carbamoyl-phosphate synthase (glutamine-hydrolysing), EC 6.3.5.5
   2 ATP + L-Glutamine + H2O + Bicarbonate -> 2 ADP + Carbamoyl phosphate + L-Glutamate + 2 H+ + Phosphate  (cytosol)
   Genes: k141_38_21 or k141_38_22 or (k141_38_21 and k141_38_22) or (k141_38_21 and k141_55_87)

22. L hydroxyproline reductase  NAD, EC 1.5.1.12, 1.5.1.2
   L 1 Pyrroline 3 hydroxy 5 carboxylate + 2 H+ + NADH -> Trans 4 Hydroxy L proline + NAD+  (cytosol)
   Genes: k141_130_10

23. L hydroxyproline reductase  NADP, EC 1.5.1.12, 1.5.1.2
   L 1 Pyrroline 3 hydroxy 5 carboxylate + 2 H+ + NADPH <-> Trans 4 Hydroxy L proline + NADP+  (cytosol)
   Genes: k141_130_10

24. 5-methylthioribose kinase, EC 2.7.1.100
   5-Methylthio-D-ribose + ATP -> 5-Methylthio-5-deoxy-D-ribose 1-phosphate + ADP + H+  (cytosol)

25. 5-methylthioribose-1-phosphate isomerase, EC 5.3.1.23
   5-Methylthio-5-deoxy-D-ribose 1-phosphate <-> 5-Methylthio-5-deoxy-D-ribulose 1-phosphate  (cytosol)

26. 5-Methylthio-5-deoxy-D-ribulose 1-phosphate dehydratase, EC 4.2.1.109
   5-Methylthio-5-deoxy-D-ribulose 1-phosphate -> 2,3-diketo-5-methylthio-1-phosphopentane + H2O  (cytosol)

27. PY5CCR
   L 1 Pyrroline 3 hydroxy 5 carboxylate + NADH + 2 H+ -> Trans 4 Hydroxy L proline + NAD+  (cytosol)
   Genes: k141_130_10

28. PY5CCR2
   L 1 Pyrroline 3 hydroxy 5 carboxylate + NADPH + 2 H+ -> Trans 4 Hydroxy L proline + NADP+  (cytosol)
   Genes: k141_130_10

29. PY5CDHE
   L 1 Pyrroline 3 hydroxy 5 carboxylate + 2 H2O + NADP+ -> L erythro 4 Hydroxyglutamate + H+ + NADPH  (cytosol)

30. L erythro 4 Hydroxyglutamate2 oxoglutarate aminotransferase, EC 2.6.1.23
   2-Oxoglutarate + L erythro 4 Hydroxyglutamate -> 4 Hydroxy 2 oxoglutarate + L-Glutamate  (cytosol)
   Genes: k141_46_122 or k141_50_11

Genes: k141_136_12, k141_92_23, k141_109_49, k141_136_13, k141_60_26, k141_75_50, k141_92_24, k141_144_19, k141_136_14, k141_92_42, k141_38_21, k141_38_22, k141_55_87, k141_46_122, k141_50_11, k141_144_34, k141_144_33, k141_130_10, k141_144_35, k141_136_11